One subsystem of Gut microbiome atlas model msp_0555, a genome-scale metabolic model of [Subdoligranulum] sp. CAG:314 & CIM:MAG 76 (metagenomic species pangenome msp_0555): 11 reactions.
The model file names no subsystems; reactions are grouped by the subsystem or pathway that their identifiers have in BiGG, VMH, KEGG or MetaCyc, so a group may be only a fragment of its pathway.

1. Oxalosuccinate:NADP+ oxidoreductase (decarboxylating), EC 1.1.1.42
   H+ + Oxalosuccinate -> CO2 + 2-Oxoglutarate  (cytosol)

2. 2-oxoglutarate:ferredoxin oxidoreductase (decarboxylating), EC 1.2.7.3
   CoA + 2-Oxoglutarate + 2 Oxidizedferredoxin -> CO2 + 2 H+ + Succinyl-CoA + 2 Reducedferredoxin  (cytosol)

3. Succinate:CoA ligase (ADP-forming), EC 6.2.1.4, 6.2.1.5
   ATP + CoA + Succinate <-> ADP + Phosphate + Succinyl-CoA  (cytosol)

4. succinyl-CoA:enzyme N6-(dihydrolipoyl)lysine S-succinyltransferase, EC 2.3.1.61
   Succinyl-CoA + Dihydrolipoamide <-> CoA + S-Succinyldihydrolipoamide  (cytosol)

5. Pyruvate:carbon-dioxide ligase (ADP-forming), EC 6.4.1.1
   ATP + Pyruvate + H2CO3 <-> ADP + Phosphate + Oxaloacetate + H+  (cytosol)

6. (S)-Malate hydro-lyase, EC 4.2.1.2
   L-Malate <-> H2O + Fumarate  (cytosol)

7. Succinate:ubiquinone oxidoreductase, EC 1.3.5.1
   Succinate + Q <-> Fumarate + QH2  (cytosol)

8. citrate hydro-lyase, EC 4.2.1.3, 4.2.1.4
   Citrate <-> H2O + cis-Aconitate  (cytosol)

9. isocitrate hydro-lyase, EC 4.2.1.3
   Isocitrate <-> H2O + cis-Aconitate  (cytosol)

10. Isocitrate:NADP+ oxidoreductase (decarboxylating), EC 1.1.1.42
   NADPH + H+ + Oxalosuccinate -> NADP + Isocitrate  (cytosol)

11. Isocitrate:NAD+ oxidoreductase (decarboxylating), EC 1.1.1.41, 1.1.1.286
   NAD + Isocitrate -> NADH + CO2 + 2-Oxoglutarate  (cytosol)

Subsystem: Citrate cycle (TCA cycle)